2775506928_genes (wtscott31/megasphaera-mjr8396c-gem): 2,4,6-trichlorophenol degradation
Organism: Megasphaera sp. MJR8396C
3 reactions and 2 genes.

1. 3-oxoadipate:NAD+ oxidoreductase (rxn02141_c0), EC 1.3.1.32
   H+ + NADH + Maleylacetate → NAD + 3-Oxoadipate  (cytosol)
   Genes: 2776383028 or 2776383276
   KEGG R02988; MetaNetX MNXR107871

2. 3-oxoadipate:NADP+ oxidoreductase (rxn02142_c0), EC 1.3.1.32
   H+ + NADPH + Maleylacetate → NADP + 3-Oxoadipate  (cytosol)
   Genes: 2776383028 or 2776383276
   KEGG R02989; MetaNetX MNXR107872

3. maleylacetate reductase (rxn16086_c0), EC 1.3.1.32
   H+ + NADH + 5-Methylmaleylacetate → NAD + 2-Methyl-3-oxoadipate  (cytosol)
   Genes: 2776383028 or 2776383276

Genes: 2776383028, 2776383276